One subsystem of Lactobacillus paracasei subsp. paracasei Lpp122 (Tjmoutinho/Lactobacillus), a genome-scale metabolic model of Lacticaseibacillus paracasei subsp. paracasei Lpp122: 3 reactions and 5 genes.
The model file names no subsystems; reactions are grouped by the subsystem or pathway that their identifiers have in BiGG, VMH, KEGG or MetaCyc, so a group may be only a fragment of its pathway.

1. glycerol:NAD+ 2-oxidoreductase, EC 1.1.1.6
   NAD + Glycerol <-> NADH + H+ + Glycerone  (cytosol)
   Genes: 1256218_._3_._peg_._1830 or 1256218_._3_._peg_._1830

2. ATP:glycerol 3-phosphotransferase, EC 2.7.1.30
   ATP + Glycerol <-> ADP + H+ + Glycerol-3-phosphate  (cytosol)
   Genes: 1256218_._3_._peg_._381 or 1256218_._3_._peg_._724

3. Glycerol:NAD+ oxidoreductase, EC 1.1.1.-, 1.1.1.1, 1.1.1.21
   NAD + Glycerol <-> NADH + H+ + D-Glyceraldehyde  (cytosol)
   Genes: 1256218_._3_._peg_._1909 or 1256218_._3_._peg_._939

Subsystem: Glycerolipid metabolism